KBase model GCF_000739085.1: Pyrimidine metabolism
Organism: Amycolatopsis methanolica 239
46 reactions and 40 genes.
The model file names no subsystems; reactions are grouped by the subsystem or pathway that their identifiers have in BiGG, VMH, KEGG or MetaCyc, so a group may be only a fragment of its pathway.

- ATP + CMP + H+ ⇌ ADP + CDP in the cytosol. ATP:CMP phosphotransferase (EC 2.7.4.14, 2.7.4.25), encoded by AMETH_RS13530.
- CDP + trdrd → H2O + dCDP + trdox in the cytosol. 2'-Deoxycytidine diphosphate:oxidized-thioredoxin 2'-oxidoreductase (EC 1.17.4.1), encoded by AMETH_RS20250.
- ATP + dCDP ⇌ ADP + dCTP in the cytosol. ATP:dCDP phosphotransferase (EC 2.7.4.6), encoded by AMETH_RS08875.
- H2O + H+ + dCTP → NH3 + dUTP in the cytosol. dCTP aminohydrolase (EC 3.5.4.13), encoded by AMETH_RS33885.
- ATP + dUDP ⇌ ADP + dUTP in the cytosol. ATP:dUDP phosphotransferase (EC 2.7.4.6), encoded by AMETH_RS08875.
- H2O + dUTP → PPi + 2 H+ + dUMP in the cytosol. dUTP nucleotidohydrolase (EC 3.6.1.19, 3.6.1.23), encoded by AMETH_RS23980.
- ATP + Deoxyuridine ⇌ ADP + H+ + dUMP in the cytosol. ATP:deoxyuridine 5'-phosphotransferase (EC 2.7.1.21), encoded by AMETH_RS17510.
- H2O + dUMP → Phosphate + Deoxyuridine in the cytosol. 2'-Deoxyuridine 5'-monophosphate phosphohydrolase (EC 3.1.3.5), encoded by AMETH_RS34685.
- Phosphate + Deoxyuridine ⇌ Uracil + deoxyribose-1-phosphate in the cytosol. deoxyuridine:orthophosphate 2-deoxy-D-ribosyltransferase (EC 2.4.2.1, 2.4.2.23, 2.4.2.3), encoded by AMETH_RS04255.
- Uracil + ribose-5-phosphate → H2O + Pseudouridine 5'-phosphate in the cytosol. uracil hydro-lyase (adding D-ribose 5-phosphate;pseudouridine-5'-phosphate-forming) (EC 3.2.-.-, 4.2.1.70), encoded by (AMETH_RS03420 and AMETH_RS12240) or (AMETH_RS13505 and AMETH_RS19655 and AMETH_RS06355 and AMETH_RS12725).
- Uracil + PRPP → PPi + H+ + UMP in the cytosol. UMP:diphosphate phospho-alpha-D-ribosyltransferase (EC 2.4.2.9), encoded by AMETH_RS04200 and AMETH_RS20770.
- H2O + UMP → Phosphate + Uridine in the cytosol. Uridine 5'-monophosphate phosphohydrolase (EC 3.1.3.5), encoded by AMETH_RS34685.
- GTP + Uridine ⇌ GDP + H+ + UMP in the cytosol. GTP:uridine 5'-phosphotransferase (EC 2.7.1.48), encoded by AMETH_RS25645.
- ATP + Uridine ⇌ ADP + H+ + UMP in the cytosol. ATP:uridine 5'-phosphotransferase (EC 2.7.1.48), encoded by AMETH_RS25645.
- ITP + Uridine ⇌ H+ + IDP + UMP in the cytosol. ITP:uridine 5'-phosphotransferase (EC 2.7.1.48), encoded by AMETH_RS25645.
- ITP + Cytidine ⇌ CMP + H+ + IDP in the cytosol. ITP:cytidine 5'-phosphotransferase (EC 2.7.1.48), encoded by AMETH_RS13530.
- H2O + H+ + Cytidine ⇌ NH3 + Uridine in the cytosol. Cytidine aminohydrolase (EC 3.5.4.5), encoded by AMETH_RS04080.
- Phosphate + Thymidine ⇌ Thymine + deoxyribose-1-phosphate in the cytosol. thymidine:phosphate deoxy-alpha-D-ribosyltransferase (EC 2.4.2.2, 2.4.2.4), encoded by AMETH_RS04085.
- 5-10-Methylenetetrahydrofolate + dUMP → dTMP + Dihydrofolate in the cytosol. 5,10-Methylenetetrahydrofolate:dUMP C-methyltransferase (EC 2.1.1.45), no gene assigned.
- H2O + dTMP → Phosphate + Thymidine in the cytosol. Thymidylate 5'-phosphohydrolase (EC 3.1.3.35, 3.1.3.5), encoded by AMETH_RS34685.
- ATP + Thymidine ⇌ ADP + H+ + dTMP in the cytosol. ATP:thymidine 5'-phosphotransferase (EC 2.7.1.21), encoded by AMETH_RS17510.
- ATP + H+ + dTMP ⇌ ADP + dTDP in the cytosol. ATP:dTMP phosphotransferase (EC 2.7.4.12, 2.7.4.13, 2.7.4.9), encoded by AMETH_RS32975 and AMETH_RS29040.
- ATP + dTDP ⇌ ADP + TTP in the cytosol. ATP:dTDP phosphotransferase (EC 2.7.4.6), encoded by AMETH_RS08875.
- ATP + H+ + dCMP ⇌ ADP + dCDP in the cytosol. ATP:dCMP phosphotransferase (EC 2.7.4.14, 2.7.4.25), encoded by AMETH_RS13530.
- NADPH + H+ + trdox ⇌ NADP + trdrd in the cytosol. NADPH:oxidized-thioredoxin oxidoreductase (EC 1.6.4.5, 1.8.1.9), encoded by AMETH_RS21740 and AMETH_RS18285 and AMETH_RS35330 and AMETH_RS29320 and AMETH_RS27995 and AMETH_RS05965 and AMETH_RS27990 and AMETH_RS30520.
- UDP + trdrd → H2O + dUDP + trdox in the cytosol. 2'-Deoxyuridine 5'-diphosphate:oxidized-thioredoxin 2'-oxidoreductase (EC 1.17.4.1), encoded by AMETH_RS20250.
- ATP + CDP ⇌ ADP + CTP in the cytosol. ATP:CDP phosphotransferase (EC 2.7.4.6), encoded by AMETH_RS08875.
- ATP + NH3 + UTP ⇌ ADP + Phosphate + CTP + 2 H+ in the cytosol. UTP:ammonia ligase(ADP-forming) (EC 6.3.4.2), encoded by AMETH_RS13470.
- H2O + CTP + H+ → NH3 + UTP in the cytosol. CTP aminohydrolase (EC 3.5.4.13), encoded by AMETH_RS33885.
- H2O + ATP + L-Glutamine + UTP → ADP + Phosphate + L-Glutamate + CTP + 2 H+ in the cytosol. UTP:L-glutamine amido-ligase (ADP-forming) (EC 6.3.4.2), encoded by AMETH_RS13470.
- UTP + Cytidine ⇌ UDP + CMP + H+ in the cytosol. UTP:cytidine 5'-phosphotransferase (EC 2.7.1.48), encoded by AMETH_RS25645.
- ATP + UDP ⇌ ADP + UTP in the cytosol. ATP:UDP phosphotransferase (EC 2.7.4.6), encoded by AMETH_RS08875.
- H2O + dCMP → Phosphate + Deoxycytidine in the cytosol. 2'-Deoxycytidine 5'-monophosphate phosphohydrolase (EC 3.1.3.-, 3.1.3.5), encoded by AMETH_RS34685.
- H2O + H+ + Deoxycytidine → NH3 + Deoxyuridine in the cytosol. Deoxycytidine aminohydrolase (EC 3.5.4.14, 3.5.4.5), encoded by AMETH_RS04080.
- H2O + H+ + Cytosine → NH3 + Uracil in the cytosol. Cytosine aminohydrolase (EC 3.5.4.1), encoded by AMETH_RS12110 and AMETH_RS20185 and AMETH_RS00450.
- PRPP + Orotate → PPi + H+ + Orotidylic acid in the cytosol. Orotidine-5'-phosphate:diphosphate phospho-alpha-D-ribosyl-transferase (EC 2.4.2.10), encoded by AMETH_RS34065.
- H+ + Orotidylic acid → CO2 + UMP in the cytosol. orotidine-5'-phosphate carboxy-lyase (UMP-forming) (EC 4.1.1.23), encoded by AMETH_RS20740.
- H2O + S-Dihydroorotate ⇌ H+ + N-Carbamoyl-L-aspartate in the cytosol. (S)-Dihydroorotate amidohydrolase (EC 3.5.2.3), encoded by AMETH_RS20760.
- H2O + CMP → Phosphate + Cytidine in the cytosol. Cytidine-5'-monophosphate phosphohydrolase (EC 3.1.3.5, 3.1.3.91), encoded by AMETH_RS34685.
- GTP + Cytidine ⇌ GDP + CMP + H+ in the cytosol. GTP:cytidine 5'-phosphotransferase (EC 2.7.1.-, 2.7.1.48), encoded by AMETH_RS25645.
- ATP + Cytidine ⇌ ADP + CMP + H+ in the cytosol. ATP:cytidine 5'-phosphotransferase (EC 2.7.1.-, 2.7.1.213, 2.7.1.48), encoded by AMETH_RS25645.
- H2O + H+ + 5-Methylcytosine → NH3 + Thymine in the cytosol. 5-Methylcytosine aminohydrolase (EC 3.5.4.1), encoded by AMETH_RS12110 and AMETH_RS20185 and AMETH_RS00450.
- H2O + 2 ATP + L-Glutamine + H2CO3 → 2 ADP + Phosphate + L-Glutamate + 2 H+ + Carbamoylphosphate in the cytosol. hydrogen-carbonate:L-glutamine amido-ligase (ADP-forming, carbamate-phosphorylating) (EC 6.3.5.5), encoded by AMETH_RS20750 and AMETH_RS20745.
- L-Aspartate + Carbamoylphosphate → Phosphate + H+ + N-Carbamoyl-L-aspartate in the cytosol. Carbamoyl-phosphate:L-aspartate carbamoyltransferase (EC 2.1.3.2), encoded by AMETH_RS20765.
- H2O + Hydrouracil → H+ + 3-Ureidopropanoate in the cytosol. 5,6-Dihydrouracil amidohydrolase (EC 3.5.2.2), encoded by AMETH_RS09570.
- H2O + Dihydrothymine → H+ + 3-Ureidoisobutyrate in the cytosol. 5,6-Dihydrothymine amidohydrolase (EC 3.5.2.2), encoded by AMETH_RS09570.

Genes: AMETH_RS13530, AMETH_RS08875, AMETH_RS34685, AMETH_RS20740, AMETH_RS12110, AMETH_RS20185, AMETH_RS00450, AMETH_RS34065, AMETH_RS20760, AMETH_RS25645, AMETH_RS04085, AMETH_RS17510, AMETH_RS03420, AMETH_RS12240, AMETH_RS13505, AMETH_RS19655, AMETH_RS06355, AMETH_RS12725, AMETH_RS04200, AMETH_RS20770, AMETH_RS13470, AMETH_RS20765, AMETH_RS33885, AMETH_RS20750, AMETH_RS20745, AMETH_RS04080, AMETH_RS09570, AMETH_RS20250, AMETH_RS04255, AMETH_RS23980, AMETH_RS32975, AMETH_RS29040, AMETH_RS21740, AMETH_RS18285, AMETH_RS35330, AMETH_RS29320, AMETH_RS27995, AMETH_RS05965, AMETH_RS27990, AMETH_RS30520